Methionine and cysteine metabolism in Streptococcus agalactiae CCUG 49100
Subsystem of AGORA2 Streptococcus agalactiae CCUG 49100, a genome-scale metabolic model of Streptococcus agalactiae CCUG 49100, version 2.01. It holds 24 reactions and 31 genes.

1. homoserine O-trans-acetylase (HSERTA), EC 2.3.1.31
   Acetyl-CoA + L-homoserine <-> O-Acetyl-L-homoserine + Coenzyme A  (cytosol)
   MetaNetX MNXR3046

2. O-Acetyl-L-homoserine acetate-lyase (AHSERL3), EC 2.5.1.49
   O-Acetyl-L-homoserine + Reduced thioredoxin + thiosulfate(2-) <-> Acetate + proton + L-homocysteine + Sulfite + Oxidized thioredoxin  (cytosol)
   MetaNetX MNXR93985

3. cysteine synthase (Thiosulfate) (CYSS3r), EC 2.5.1.47
   O-Acetyl-L-serine + Reduced thioredoxin + thiosulfate(2-) <-> Acetate + L-cysteine + proton + Sulfite + Oxidized thioredoxin  (cytosol)
   Genes: SAG0080_RS114875
   MetaNetX MNXR82091

4. Cysteine Desulfhydrase (CYSDS), EC 4.4.1.1
   L-cysteine + Water -> Hydrogen sulfide + Ammonium + Pyruvate  (cytosol)
   Genes: SAG0080_RS120725 or WP_000568324.1
   MetaNetX MNXR82085

5. cysteine synthase (CYSS), EC 2.5.1.47
   O-Acetyl-L-serine + Hydrogen sulfide -> Acetate + L-cysteine + proton  (cytosol)
   Genes: 1105271.3.1282_5.peg
   MetaNetX MNXR30965

6. 3-sulfolactate bisulfite-lyase (SLBSL)
   3-Sulfolactate <-> proton + Pyruvate + Sulfite  (cytosol)
   Genes: gloA [WP_001116199.1] or SAG0080_RS118620

7. 3-Mercaptopyruvate:Cyanide Sulfurtransferase (HMR_6515), EC 2.8.1.2
   3-mercaptopyruvate + Sulfite -> Pyruvate + thiosulfate(2-)  (cytosol)
   Genes: SAG0080_RS115405 or WP_000009965.1
   Rhea 21743; KEGG R03105

8. L-methionine-S-oxide reductase, reversible (METSOXR1r), EC 1.8.4.13, 1.8.4.14
   L-Methionine Sulfoxide + Reduced thioredoxin <-> Water + L-methionine + Oxidized thioredoxin  (cytosol)
   Genes: SAG0080_RS118495
   MetaNetX MNXR83306

9. Methionine Adenosyltransferase (METAT), EC 2.5.1.6
   ATP + Water + L-methionine -> S-Adenosyl-L-methionine + hydrogenphosphate + Diphosphate  (cytosol)
   Genes: SAG0080_RS113705 or SAG0080_RS112360
   Rhea 21083; KEGG R00177; MetaNetX MNXR101407

10. Methyltransferase (5MTHCYST), EC 2.1.1.-
   5 Methyltetrahydropteroyltri L glutamate + S-Adenosyl-L-homocysteine + proton <-> S-Adenosyl-L-methionine + Tetrahydropteroyltri L glutamate  (cytosol)
   Genes: WP_000241559.1 or SAG0080_RS113385
   MetaNetX MNXR29256

11. S-adenosyl-L-methionine:S-adenosyl-L-methionine 3-amino-3-carboxypropyltransferase (AMTH3A3CPT)
   3 S-Adenosyl-L-methionine <-> 3 5-Methylthioadenosine + 4 proton + Nicotianamine  (cytosol)
   Genes: SAG0080_RS114875

12. homocysteine S-methyltransferase (HCYSMT), EC 2.1.1.10
   S-Adenosyl-L-methionine + L-homocysteine -> S-Adenosyl-L-homocysteine + proton + L-methionine  (cytosol)
   Genes: 1105271.3.329.peg
   MetaNetX MNXR2929

13. Adenosylhomocysteinase (AHC), EC 3.3.1.1
   S-Adenosyl-L-homocysteine + Water <-> Adenosine + L-homocysteine  (cytosol)
   Genes: WP_000128173.1 or SAG0080_RS117840 or WP_000158740.1
   MetaNetX MNXR578

14. Cystathionine Beta-Synthase (CYSTS), EC 4.2.1.22
   L-homocysteine + L-serine -> L-cystathionine + Water  (cytosol)
   Genes: 1105271.3.1282_5.peg
   Rhea 10115; KEGG R01290; MetaNetX MNXR97019

15. cystathionine b-lyase (CYSTL), EC 4.4.1.8
   L-cystathionine + Water -> L-homocysteine + Ammonium + Pyruvate  (cytosol)
   Genes: 1105271.3.70_18.peg
   MetaNetX MNXR93712

16. Homocysteine Methyltransferase (HCYSMT2), EC 2.1.1.10
   L-homocysteine + S-Methyl-L-methionine -> proton + 2 L-methionine  (cytosol)
   Genes: WP_000532341.1 or SAG0080_RS119465
   MetaNetX MNXR2930

17. 5-MethyltetrahydrofolateL-homocysteine S-methyltransferase (METSr), EC 2.1.1.13
   5-Methyltetrahydrofolate + L-homocysteine <-> proton + L-methionine + 5,6,7,8-Tetrahydrofolate  (cytosol)
   MetaNetX MNXR3495

18. 5 methyltetrahydropteroyltriglutamate homocysteine S methyltransferase (MTHPTGHM), EC 2.1.1.14
   5 Methyltetrahydropteroyltri L glutamate + L-homocysteine -> L-methionine + Tetrahydropteroyltri L glutamate  (cytosol)
   Genes: 1105271.3.1597_18.peg
   MetaNetX MNXR7613

19. S-adenosylhomocysteine nucleosidase reversible (AHCYSNS_r), EC 3.2.2.9
   S-Adenosyl-L-homocysteine + Water <-> Adenine + S-Ribosyl-L-homocysteine  (cytosol)
   Genes: SAG0080_RS118395 and SAG0080_RS118395
   MetaNetX MNXR579

20. S-ribosylhomocysteine cleavage enzyme (RHCCE), EC 4.4.1.21
   S-Ribosyl-L-homocysteine -> 4,5-dihydroxy-2,3-pentanedione + L-homocysteine  (cytosol)
   Genes: SAG0080_RS114735 or WP_000159885.1
   MetaNetX MNXR4623

21. 3-Mercaptolactate:NAD+ Oxidoreductase (MCLOR), EC 1.1.1.27
   3-Mercaptolactate + Nicotinamide adenine dinucleotide <-> proton + 3-mercaptopyruvate + Nicotinamide adenine dinucleotide - reduced  (cytosol)
   Genes: QOR44_RS04470 [WP_000127487.1] or WP_000197060.1 or SAG0080_RS112830 or SAG0080_RS120130
   MetaNetX MNXR69411

22. 3-Mercaptopyruvate Sulfurtransferase (MCPST), EC 2.8.1.2
   hydrogen cyanide + 3-mercaptopyruvate -> proton + Pyruvate + thiocyanate  (cytosol)
   Genes: WP_000009965.1 or SAG0080_RS115405
   KEGG R03106; MetaNetX MNXR101422

23. Serine acetyltransferase (EC 2.3.1.30) (SERATi)
   Acetyl-CoA + L-serine -> O-Acetyl-L-serine + Coenzyme A  (cytosol)
   Genes: 1105271.3.1036_1.peg
   MetaNetX MNXR4808

24. L-Serine Ammonia-Lyase Ec:4.3.1.17 (r0060)
   L-serine -> Ammonium + Pyruvate  (cytosol)
   Genes: SAG0080_RS116775 and SAG0080_RS116770
   MetaNetX MNXR84190

Genes: WP_000241559.1, SAG0080_RS113385, WP_000128173.1, SAG0080_RS117840, WP_000158740.1, SAG0080_RS118395, SAG0080_RS114875, SAG0080_RS120725, WP_000568324.1, 1105271.3.1282_5.peg, 1105271.3.70_18.peg, 1105271.3.329.peg, WP_000532341.1, SAG0080_RS119465, SAG0080_RS115405, WP_000009965.1, QOR44_RS04470, WP_000197060.1, SAG0080_RS112830, SAG0080_RS120130, SAG0080_RS113705, SAG0080_RS112360, SAG0080_RS118495, 1105271.3.1597_18.peg, SAG0080_RS114735, WP_000159885.1, 1105271.3.1036_1.peg, gloA, SAG0080_RS118620, SAG0080_RS116775, SAG0080_RS116770